One subsystem of Gut microbiome atlas model msp_0844c, a genome-scale metabolic model of Campylobacter concisus 2 (metagenomic species pangenome msp_0844c): 3 reactions.
The model file names no subsystems; reactions are grouped by the subsystem or pathway that their identifiers have in BiGG, VMH, KEGG or MetaCyc, so a group may be only a fragment of its pathway.

- H2O + 3-phosphoadenylylsulfate => Phosphate + H+ + APS in the cytosol. 3'-Phospho-5'-adenylyl sulfate 3'(2')-phosphohydrolase (EC 3.1.3.7), no gene assigned.
- 3 NADPH + 4 H+ + Sulfite => 3 H2O + 3 NADP + H2S in the cytosol. hydrogen-sulfide:NADP+ oxidoreductase (EC 1.8.1.2, 1.8.2.2), no gene assigned.
- H2O + Homocysteine => NH3 + 2-Oxobutyrate + H2S in the cytosol. L-Homocysteine hydrogen-sulfide-lyase (deaminating) (EC 4.4.1.2), no gene assigned.

Subsystem: Sulfur metabolism